One subsystem of Model Exported from COBRA Toolbox (emilpaulitz/PCM), a genome-scale metabolic model of an organism or community that the file does not name: 4 reactions and 1 gene.

1. S-methyl-5-thio-D-ribulose-1-phosphate hydro-lyase
   S-Methyl-5-thio-D-ribulose 1-phosphate => H2O, water + 2,3-Diketo-5-methylthiopentyl-1-phosphate  (chloroplast)
   Note: Evidence and GPR from Uniprot or BRENDA

2. 2-oxoglutaramate amidohydrolase
   H2O, water + 2-Oxoglutaramate => alpha-Ketoglutarate, 2-Oxoglutarate + H+, proton + Ammonia  (chloroplast)
   Genes: ATBur_0_5G20330
   Note: Imported from aragem model, gpr from Uniprot

3. 2-hydroxy-5-(methylthio)-3-oxopent-1-enyl phosphate phosphohydrolase
   H2O, water + 2-Hydroxy-3-keto-5-methylthiopentenyl-1-phosphate => Orthophosphate + 2 H+, proton + 1,2-Dihydroxy-5-(methylthio)pent-1-en-3-one  (chloroplast)
   Note: Evidence and GPR from Uniprot or BRENDA

4. 2,3-diketo-5-methylthiopentyl-1-phosphate keto---enol-isomerase
   2,3-Diketo-5-methylthiopentyl-1-phosphate => 2-Hydroxy-3-keto-5-methylthiopentenyl-1-phosphate  (chloroplast)
   Note: Evidence and GPR from Uniprot or BRENDA

Subsystem: MetaCyc:S-methyl-5-thio-alpha-D-ribose 1-phosphate degradation I